A KEGG organism pathway
Organism: Pseudolactococcus carnosus (Prokaryotes > Bacteria > Bacilli > Pseudolactococcus)
The steps and any description are KEGG's general ones. This genome's genes are matched to them by orthology.

[Reaction sequence 1]
1) Pyruvate => (S)-2-Acetolactate. (S)-2-Acetolactate + CO2 <=> 2 Pyruvate (R00226, EC 2.2.1.6). Catalysed by acetolactate synthase I/II/III large subunit: BHS00_05375, BHS00_09265; acetolactate synthase I/III small subunit: BHS00_09260.
2) (S)-2-Acetolactate <=> 3-Hydroxy-3-methyl-2-oxobutanoic acid (R05071, EC 1.1.1.86). Catalysed by ketol-acid reductoisomerase: BHS00_09255.
3) 3-Hydroxy-3-methyl-2-oxobutanoic acid => (R)-2,3-Dihydroxy-3-methylbutanoate. (R)-2,3-Dihydroxy-3-methylbutanoate + NADP+ <=> 3-Hydroxy-3-methyl-2-oxobutanoic acid + NADPH + H+ (R04440, EC 1.1.1.86). Catalysed by ketol-acid reductoisomerase: BHS00_09255.
* Alternative to steps 2-3: (S)-2-Acetolactate => (R)-2,3-Dihydroxy-3-methylbutanoate. (R)-2,3-Dihydroxy-3-methylbutanoate + NADP+ <=> (S)-2-Acetolactate + NADPH + H+ (R04439, EC 1.1.1.86). Catalysed by ketol-acid reductoisomerase: BHS00_09255.
4) (R)-2,3-Dihydroxy-3-methylbutanoate => 3-Methyl-2-oxobutanoic acid. (R)-2,3-Dihydroxy-3-methylbutanoate <=> 3-Methyl-2-oxobutanoic acid + H2O (R04441, EC 4.2.1.9). Catalysed by dihydroxy-acid dehydratase: BHS00_09275.
5) 3-Methyl-2-oxobutanoic acid <=> L-Valine. L-Valine + 2-Oxoglutarate <=> 3-Methyl-2-oxobutanoic acid + L-Glutamate (R01214, EC 2.6.1.42). Catalysed by branched-chain amino acid aminotransferase: BHS00_05075.
6) New starting compound: 2-Oxobutanoate => (S)-2-Aceto-2-hydroxybutanoate. Pyruvate + 2-Oxobutanoate <=> (S)-2-Aceto-2-hydroxybutanoate + CO2 (R08648, EC 2.2.1.6). Catalysed by acetolactate synthase I/II/III large subunit: BHS00_05375, BHS00_09265; acetolactate synthase I/III small subunit: BHS00_09260.
7) (S)-2-Aceto-2-hydroxybutanoate <=> (R)-3-Hydroxy-3-methyl-2-oxopentanoate (R05069, EC 1.1.1.86). Catalysed by ketol-acid reductoisomerase: BHS00_09255.
8) (R)-3-Hydroxy-3-methyl-2-oxopentanoate => (R)-2,3-Dihydroxy-3-methylpentanoate. (R)-2,3-Dihydroxy-3-methylpentanoate + NADP+ <=> (R)-3-Hydroxy-3-methyl-2-oxopentanoate + NADPH + H+ (R05068, EC 1.1.1.86). Catalysed by ketol-acid reductoisomerase: BHS00_09255.
9) (R)-2,3-Dihydroxy-3-methylpentanoate => (S)-3-Methyl-2-oxopentanoic acid. (R)-2,3-Dihydroxy-3-methylpentanoate <=> (S)-3-Methyl-2-oxopentanoic acid + H2O (R05070, EC 4.2.1.9). Catalysed by dihydroxy-acid dehydratase: BHS00_09275.
10) (S)-3-Methyl-2-oxopentanoic acid <=> L-Isoleucine. L-Isoleucine + 2-Oxoglutarate <=> (S)-3-Methyl-2-oxopentanoic acid + L-Glutamate (R02199, EC 2.6.1.42). Catalysed by branched-chain amino acid aminotransferase: BHS00_05075.

[Reaction sequence 2]
1) Oxaloacetate + Acetyl-CoA => Citrate. Citrate + CoA <=> Acetyl-CoA + H2O + Oxaloacetate (R00351, EC 2.3.3.5). Catalysed by 2-methylcitrate synthase: BHS00_04425.
2) Citrate => Isocitrate. Citrate <=> cis-Aconitate + H2O (R01325, EC 4.2.1.3). Catalysed by aconitate hydratase A / 2-methylisocitrate dehydratase: BHS00_04430. Then: Isocitrate <=> cis-Aconitate + H2O (R01900, EC 4.2.1.3). Catalysed by aconitate hydratase A / 2-methylisocitrate dehydratase: BHS00_04430. Alternatively: Citrate <=> Isocitrate (R01324, EC 4.2.1.3). Catalysed by aconitate hydratase A / 2-methylisocitrate dehydratase: BHS00_04430.
3) Isocitrate => 2-Oxoglutarate. Isocitrate + NADP+ <=> Oxalosuccinate + NADPH + H+ (R01899, EC 1.1.1.42). Catalysed by isocitrate dehydrogenase: BHS00_04435. Then: Oxalosuccinate <=> 2-Oxoglutarate + CO2 (R00268, EC 1.1.1.42). Catalysed by isocitrate dehydrogenase: BHS00_04435. Alternatively: Isocitrate + NADP+ <=> 2-Oxoglutarate + CO2 + NADPH + H+ (R00267, EC 1.1.1.42). Catalysed by isocitrate dehydrogenase: BHS00_04435.

[Reaction sequence 3]
1) L-Glutamate => N-Acetyl-L-glutamate. Acetyl-CoA + L-Glutamate <=> CoA + N-Acetyl-L-glutamate (R00259, EC 2.3.1.1). Catalysed by glutamate N-acetyltransferase / amino-acid N-acetyltransferase: BHS00_04315.
2) N-Acetyl-L-glutamate => N-Acetyl-L-glutamate 5-phosphate. ATP + N-Acetyl-L-glutamate <=> ADP + N-Acetyl-L-glutamate 5-phosphate (R02649, EC 2.7.2.8). Catalysed by acetylglutamate kinase: BHS00_04325.
3) N-Acetyl-L-glutamate 5-phosphate => N-Acetyl-L-glutamate 5-semialdehyde. N-Acetyl-L-glutamate 5-semialdehyde + Orthophosphate + NADP+ <=> N-Acetyl-L-glutamate 5-phosphate + NADPH + H+ (R03443, EC 1.2.1.38). Catalysed by N-acetyl-gamma-glutamyl-phosphate reductase: BHS00_04310.
4) N-Acetyl-L-glutamate 5-semialdehyde => N-Acetylornithine. N-Acetylornithine + 2-Oxoglutarate <=> N-Acetyl-L-glutamate 5-semialdehyde + L-Glutamate (R02283, EC 2.6.1.11). Catalysed by acetylornithine/N-succinyldiaminopimelate aminotransferase: argD (BHS00_04320).
5) N-Acetylornithine => L-Ornithine. N-Acetylornithine + L-Glutamate <=> L-Ornithine + N-Acetyl-L-glutamate (R02282, EC 2.3.1.35). Catalysed by glutamate N-acetyltransferase / amino-acid N-acetyltransferase: BHS00_04315.

[Reaction sequence 4]
1) 3-Methyl-2-oxobutanoic acid + Acetyl-CoA => alpha-Isopropylmalate. alpha-Isopropylmalate + CoA <=> Acetyl-CoA + 3-Methyl-2-oxobutanoic acid + H2O (R01213, EC 2.3.3.13). Catalysed by 2-isopropylmalate synthase: BHS00_07895.
2) alpha-Isopropylmalate => (2R,3S)-3-Isopropylmalate. alpha-Isopropylmalate <=> 2-Isopropylmaleate + H2O (R03968, EC 4.2.1.33). Catalysed by 3-isopropylmalate/(R)-2-methylmalate dehydratase large subunit: BHS00_07880; 3-isopropylmalate/(R)-2-methylmalate dehydratase small subunit: BHS00_07875. Then: (2R,3S)-3-Isopropylmalate <=> 2-Isopropylmaleate + H2O (R04001, EC 4.2.1.33). Catalysed by 3-isopropylmalate/(R)-2-methylmalate dehydratase large subunit: BHS00_07880; 3-isopropylmalate/(R)-2-methylmalate dehydratase small subunit: BHS00_07875.
3) (2R,3S)-3-Isopropylmalate => 4-Methyl-2-oxopentanoate. (2R,3S)-3-Isopropylmalate + NAD+ <=> (2S)-2-Isopropyl-3-oxosuccinate + NADH + H+ (R04426, EC 1.1.1.85). Catalysed by 3-isopropylmalate dehydrogenase: BHS00_07890. Then: 4-Methyl-2-oxopentanoate + CO2 <=> (2S)-2-Isopropyl-3-oxosuccinate (R01652). Non-enzymatic.

[Reaction sequence 5]
1) Pyruvate + Thiamin diphosphate => 2-(alpha-Hydroxyethyl)thiamine diphosphate. Pyruvate + Thiamin diphosphate <=> 2-(alpha-Hydroxyethyl)thiamine diphosphate + CO2 (R00014, EC 1.2.4.1, 2.2.1.6). Catalysed by pyruvate dehydrogenase E1 component subunit alpha: BHS00_06875; pyruvate dehydrogenase E1 component subunit beta: BHS00_06870; acetolactate synthase I/II/III large subunit: BHS00_05375, BHS00_09265; acetolactate synthase I/III small subunit: BHS00_09260.
2) 2-(alpha-Hydroxyethyl)thiamine diphosphate + Enzyme N6-(lipoyl)lysine <=> [Dihydrolipoyllysine-residue acetyltransferase] S-acetyldihydrolipoyllysine + Thiamin diphosphate (R03270, EC 1.2.4.1). Catalysed by pyruvate dehydrogenase E1 component subunit alpha: BHS00_06875; pyruvate dehydrogenase E1 component subunit beta: BHS00_06870.
3) [Dihydrolipoyllysine-residue acetyltransferase] S-acetyldihydrolipoyllysine => Acetyl-CoA + Enzyme N6-(dihydrolipoyl)lysine. Acetyl-CoA + Enzyme N6-(dihydrolipoyl)lysine <=> CoA + [Dihydrolipoyllysine-residue acetyltransferase] S-acetyldihydrolipoyllysine (R02569, EC 2.3.1.12). Catalysed by pyruvate dehydrogenase E2 component (dihydrolipoyllysine-residue acetyltransferase): BHS00_06865.
* Alternative to steps 1-3: Pyruvate => Acetyl-CoA. Pyruvate + CoA + NAD+ <=> Acetyl-CoA + CO2 + NADH + H+ (R00209, EC 1.2.1.104). Catalysed by pyruvate dehydrogenase E1 component subunit alpha: BHS00_06875; pyruvate dehydrogenase E1 component subunit beta: BHS00_06870; dihydrolipoyl dehydrogenase: BHS00_06860; pyruvate dehydrogenase E2 component (dihydrolipoyllysine-residue acetyltransferase): BHS00_06865. Alternatively: 2 Reduced ferredoxin + Acetyl-CoA + CO2 + 2 H+ <=> 2 Oxidized ferredoxin + Pyruvate + CoA (R01196, EC 1.2.7.1). Catalysed by pyruvate-ferredoxin/flavodoxin oxidoreductase: BHS00_07350. Alternatively: Pyruvate + CoA + Oxidized flavodoxin <=> Acetyl-CoA + CO2 + Reduced flavodoxin (R10866, EC 1.2.8.1). Catalysed by pyruvate-ferredoxin/flavodoxin oxidoreductase: BHS00_07350.
4) Enzyme N6-(dihydrolipoyl)lysine => Enzyme N6-(lipoyl)lysine. Enzyme N6-(dihydrolipoyl)lysine + NAD+ <=> Enzyme N6-(lipoyl)lysine + NADH + H+ (R07618, EC 1.8.1.4). Catalysed by dihydrolipoyl dehydrogenase: BHS00_06860.

[Reaction sequence 6 (genes listed for only part of it)]
1) Pyruvate => (R)-2-Methylmalate. Reaction R07399. No gene is listed for this step.
2) (R)-2-Methylmalate => 2-Methylmaleate. (R)-2-Methylmalate <=> 2-Methylmaleate + H2O (R03896, EC 4.2.1.35). Catalysed by 3-isopropylmalate/(R)-2-methylmalate dehydratase large subunit: BHS00_07880; 3-isopropylmalate/(R)-2-methylmalate dehydratase small subunit: BHS00_07875.
3) 2-Methylmaleate => D-erythro-3-Methylmalate. 2-Methylmaleate + H2O <=> D-erythro-3-Methylmalate (R03898, EC 4.2.1.35). Catalysed by 3-isopropylmalate/(R)-2-methylmalate dehydratase large subunit: BHS00_07880; 3-isopropylmalate/(R)-2-methylmalate dehydratase small subunit: BHS00_07875.
4) D-erythro-3-Methylmalate => 2-Oxobutanoate. 2-Oxobutanoate + CO2 + NADH + H+ <=> D-erythro-3-Methylmalate + NAD+ (R00994, EC 1.1.1.85). Catalysed by 3-isopropylmalate dehydrogenase: BHS00_07890.

[Further reactions]
* L-Aspartate => 4-Phospho-L-aspartate. ATP + L-Aspartate <=> ADP + 4-Phospho-L-aspartate (R00480, EC 2.7.2.4). Catalysed by aspartate kinase: BHS00_02885.
* 4-Phospho-L-aspartate => L-Aspartate 4-semialdehyde. L-Aspartate 4-semialdehyde + Orthophosphate + NADP+ <=> 4-Phospho-L-aspartate + NADPH + H+ (R02291, EC 1.2.1.11). Catalysed by aspartate-semialdehyde dehydrogenase: BHS00_06005.
* 2-Oxoglutarate <=> L-Glutamate. L-Alanine + 2-Oxoglutarate <=> Pyruvate + L-Glutamate (R00258, EC 2.6.1.2). Catalysed by alanine-synthesizing transaminase: BHS00_08855.
* 2-Oxoglutarate => Succinyl-CoA. 2-Oxoglutarate + CoA + NAD+ <=> Succinyl-CoA + CO2 + NADH + H+ (R08549, EC 1.2.1.105). Catalysed by dihydrolipoyl dehydrogenase: BHS00_06860.
* 2-Oxoadipate => Glutaryl-CoA. 2-Oxoadipate + CoA + NAD+ <=> Glutaryl-CoA + CO2 + NADH + H+ (R01933, EC 1.2.1.-). Catalysed by dihydrolipoyl dehydrogenase: BHS00_06860.
* (S)-2-Acetolactate => (R)-Acetoin. (S)-2-Acetolactate <=> (R)-Acetoin + CO2 (R02948, EC 4.1.1.5). Catalysed by acetolactate decarboxylase: BHS00_05310.
* 3-Methyl-2-oxobutanoic acid => 2-Methylpropanoyl-CoA. 3-Methyl-2-oxobutanoic acid + CoA + NAD+ <=> 2-Methylpropanoyl-CoA + CO2 + NADH + H+ (R01210, EC 1.2.1.25). Catalysed by dihydrolipoyl dehydrogenase: BHS00_06860.
* 2-Oxobutanoate <=> (S)-2-Aminobutanoate. (S)-2-Aminobutanoate + 2-Oxoglutarate <=> 2-Oxobutanoate + L-Glutamate (R10991, EC 2.6.1.42). Catalysed by branched-chain amino acid aminotransferase: BHS00_05075.
* (S)-3-Methyl-2-oxopentanoic acid => (S)-2-Methylbutanoyl-CoA. (S)-3-Methyl-2-oxopentanoic acid + CoA + NAD+ <=> (S)-2-Methylbutanoyl-CoA + CO2 + NADH + H+ (R03171, EC 1.2.1.25). Catalysed by dihydrolipoyl dehydrogenase: BHS00_06860.
* alpha-Isopropylmalate => (2R,3S)-3-Isopropylmalate. (2R,3S)-3-Isopropylmalate <=> alpha-Isopropylmalate (R10170, EC 4.2.1.33). Catalysed by 3-isopropylmalate/(R)-2-methylmalate dehydratase large subunit: BHS00_07880; 3-isopropylmalate/(R)-2-methylmalate dehydratase small subunit: BHS00_07875.
* (2R,3S)-3-Isopropylmalate => 4-Methyl-2-oxopentanoate. (2R,3S)-3-Isopropylmalate + NAD+ <=> 4-Methyl-2-oxopentanoate + CO2 + NADH + H+ (R10052, EC 1.1.1.85). Catalysed by 3-isopropylmalate dehydrogenase: BHS00_07890.
* 4-Methyl-2-oxopentanoate <=> L-Leucine. L-Leucine + 2-Oxoglutarate <=> 4-Methyl-2-oxopentanoate + L-Glutamate (R01090, EC 2.6.1.42). Catalysed by branched-chain amino acid aminotransferase: BHS00_05075.
* 4-Methyl-2-oxopentanoate => 3-Methylbutanoyl-CoA. 4-Methyl-2-oxopentanoate + CoA + NAD+ <=> 3-Methylbutanoyl-CoA + CO2 + NADH + H+ (R01651, EC 1.2.1.25). Catalysed by dihydrolipoyl dehydrogenase: BHS00_06860.
* 2-(2'-Methylthio)ethylmalic acid <=> 3-(2'-Methylthio)ethylmalic acid (R08620, EC 4.2.1.170). Catalysed by 3-isopropylmalate/(R)-2-methylmalate dehydratase large subunit: BHS00_07880.
* Links 2-Oxo-5-methylthiopentanoic acid and Homomethionine. 2-Oxo-5-methylthiopentanoic acid + L-Amino acid <=> Homomethionine + 2-Oxo acid (R08622, EC 2.6.1.-). Catalysed by branched-chain amino acid aminotransferase: BHS00_05075.
* 2-(3'-Methylthio)propylmalic acid <=> 3-(3'-Methylthio)propylmalic acid (R08624, EC 4.2.1.170). Catalysed by 3-isopropylmalate/(R)-2-methylmalate dehydratase large subunit: BHS00_07880.
* Links 2-Oxo-6-methylthiohexanoic acid and Dihomomethionine. 2-Oxo-6-methylthiohexanoic acid + L-Amino acid <=> Dihomomethionine + 2-Oxo acid (R08626, EC 2.6.1.-). Catalysed by branched-chain amino acid aminotransferase: BHS00_05075.
* 2-(4'-Methylthio)butylmalic acid <=> 3-(4'-Methylthio)butylmalic acid (R08628, EC 4.2.1.170). Catalysed by 3-isopropylmalate/(R)-2-methylmalate dehydratase large subunit: BHS00_07880.
* 2-(5'-Methylthio)pentylmalic acid <=> 3-(5'-Methylthio)pentylmalic acid (R08634, EC 4.2.1.170). Catalysed by 3-isopropylmalate/(R)-2-methylmalate dehydratase large subunit: BHS00_07880.
* 2-(6'-Methylthio)hexylmalic acid <=> 3-(6'-Methylthio)hexylmalic acid (R08641, EC 4.2.1.170). Catalysed by 3-isopropylmalate/(R)-2-methylmalate dehydratase large subunit: BHS00_07880.
* 2-(7'-Methylthio)heptylmalic acid <=> 3-(7'-Methylthio)heptylmalic acid (R08645, EC 4.2.1.170). Catalysed by 3-isopropylmalate/(R)-2-methylmalate dehydratase large subunit: BHS00_07880.

The pathway described above: 2-Oxocarboxylic acid metabolism - Pseudolactococcus carnosus
KEGG pathway lcar01210
Class: Pathway map

[Modules complete in this genome]
* Valine/isoleucine biosynthesis, pyruvate => valine / 2-oxobutanoate => isoleucine (M00019)
* Ornithine biosynthesis, glutamate => ornithine (M00028)
* Citrate cycle, first carbon oxidation, oxaloacetate => 2-oxoglutarate (M00010)
* Leucine biosynthesis, 2-oxoisovalerate => 2-oxoisocaproate (M00432)
* Pyruvate oxidation, pyruvate => acetyl-CoA (M00307)
